One subsystem of AGORA2 Streptococcus mutans 15VF2, a genome-scale metabolic model of Streptococcus mutans 15VF2, version 2.01: 19 reactions and 19 genes.

reaction | equation | compartment | EC | gene rule | PMID
acetylglutamate kinase | N-acetyl-L-glutamate(2-) + ATP => N-acetyl-L-gamma-glutamyl phosphate(3-) + ADP | cytosol | 2.7.2.8 | 857145.3.89_19_1.peg | -
N-acetylornithine carbamoyltransferase | N(2)-acetyl-L-ornithine + Carbamoyl phosphate => N-Acetyl-L-citrulline + phosphate | cytosol | 2.1.3.9 | WP_002277165.1 or SMU40_RS01945 | -
acetylornithine transaminase | N(2)-acetyl-L-ornithine + 2-Oxoglutarate <=> 2-acetamido-5-oxopentanoate + L-glutamate | cytosol | 2.6.1.11 | 857145.3.88_7.peg | -
glutamate 5-kinase | ATP + L-glutamate => ADP + L-Glutamate 5-phosphate | cytosol | 2.7.2.11 | 857145.3.218.peg | -
Glutamate-5-semialdehyde dehydrogenase, reversible | L-Glutamate 5-phosphate + H+ + NADPH <=> L-Glutamate 5-semialdehyde + NADP+ + phosphate | cytosol | 1.2.1.41 | 857145.3.219.peg | -
Adenosylmethionine Decarboxylase | S-Adenosyl-L-methionine + H+ => S-Adenosylmethioninamine + CO2 | cytosol | 4.1.1.50 | - | -
amidase | 4-Guanidinobutanamide + H2O => 4-Guanidinobutanoate + Ammonium | cytosol | 3.5.1.4 | SMU40_RS08095 | -
L-Arginine:glycine amidinotransferase | 4-Aminobutanoate + L-arginine <=> 4-Guanidinobutanoate + Ornithine | cytosol | - | SMU40_RS01800 | -
amidase | H2O + 2-Phenylacetamide => Ammonium + phenylacetate | cytosol | 3.5.1.4 | SMU40_RS08095 | -
amidase | Acetamide + H2O => Acetate + Ammonium | cytosol | 3.5.1.4 | SMU40_RS08095 | -
amidase | Acrylamide + H2O => acrylate + Ammonium | cytosol | 3.5.1.4 | SMU40_RS08095 | -
L-Erythro-4-Hydroxyglutamate:2-Oxoglutarate Aminotransferase | 2-Oxoglutarate + erythro-4-hydroxy-L-glutamate(1-) => 4-hydroxy-2-oxoglutarate(2-) + L-glutamate | cytosol | 2.6.1.1 | SMU40_RS09025 or SMU40_RS03965 or WP_002276985.1 or SMU40_RS06020 | -
gamma-glutamyl-gamma aminobutyric acid dehydrogenase | gamma-glutamyl-gamma-butyraldehyde + H2O + NADP+ <=> gamma-glutamyl-gamma aminobutyric acid + 2 H+ + NADPH | cytosol | 1.2.1.- | WP_002276937.1 or SMU40_RS04515 | -
Gamma-glutamyl-gamma aminobutyric acid dehydrogenase, NAD | gamma-glutamyl-gamma-butyraldehyde + H2O + NAD+ <=> gamma-glutamyl-gamma aminobutyric acid + 2 H+ + NADH | cytosol | 1.2.1.- | SMU40_RS04515 or WP_002276937.1 | -
methylthioadenosine nucleosidase | 5-Methylthioadenosine + H2O => 5-Methylthio-D-ribose + Adenine | cytosol | 3.2.2.16 | SMU40_RS05310 and SMU40_RS05310 | -
L-ProlineNADP+ 5-oxidoreductase | NADP+ + L-proline <=> 1-Pyrroline-5-carboxylate + 2 H+ + NADPH | cytosol | 1.5.1.2 | SMU40_RS03030 or WP_002277065.1 | -
L-ProlineNAD+ 5-Oxidoreductase | NAD+ + L-proline => 1-Pyrroline-5-carboxylate + 2 H+ + NADH | cytosol | 1.5.1.2, 1.5.99.8 | SMU40_RS03030 or WP_002277065.1 | -
Spermidine:putrescine 4-aminobutyltransferase | Putrescine + Spermidine <=> trimethylenediaminium + Homospermidine | cytosol | - | WP_002276648.1 or SMU40_RS07645 | -
Putrescine:putrescine 4-aminobutyltransferase (ammonia-forming) | 2 Putrescine <=> Homospermidine + Ammonium | cytosol | - | WP_002276648.1 or SMU40_RS07645 | -

Genes: 857145.3.89_19_1.peg, WP_002277165.1, SMU40_RS01945, 857145.3.88_7.peg, SMU40_RS08095, SMU40_RS01800, SMU40_RS09025, SMU40_RS03965, WP_002276985.1, SMU40_RS06020, 857145.3.219.peg, WP_002276937.1, SMU40_RS04515, 857145.3.218.peg, SMU40_RS05310, SMU40_RS03030, WP_002277065.1, WP_002276648.1, SMU40_RS07645

Subsystem: Arginine and proline metabolism